One subsystem of EMBL GEMs Peptoniphilus harei ACS 146 V Sch2b, a genome-scale metabolic model of Peptoniphilus harei ACS 146 V Sch2b: 3 reactions and 3 genes.
The model file names no subsystems; reactions are grouped by the subsystem or pathway that their identifiers have in BiGG, VMH, KEGG or MetaCyc, so a group may be only a fragment of its pathway.

1. ACP1 FMN, EC 3.1.3.2
   FMN + H2O -> Phosphate + Riboflavin  (cytosol)
   Genes: WP_005955192.1

2. GTP cyclohydrolase II
   GTP + 3 H2O -> Formate + 2 H+ + Diphosphate + 2 5 Diamino 6 hydroxy 4 5 phosphoribosylamino pyrimidine  (cytosol)
   Genes: WP_005957982.1

3. Diaminohydroxyphosphoribosylaminopyrimidine deaminase
   H+ + H2O + 2 5 Diamino 6 hydroxy 4 5 phosphoribosylamino pyrimidine -> 5-Amino-6-(5'-phosphoribosylamino)uracil + Ammonium  (cytosol)
   Genes: WP_005957938.1

Genes: WP_005955192.1, WP_005957938.1, WP_005957982.1

Subsystem: Riboflavin metabolism